Reactions with no subsystem in Alistipes indistinctus YIT 12060 (part 2 of 2)
Subsystem of . (ModelSEED/MicrobiomeNotebooks), a genome-scale metabolic model of Alistipes indistinctus YIT 12060. It holds 297 reactions and 179 genes.

145. anteisopentadecanoyl-1-acylglycerol-3-phosphate O-acyltransferase (rxn10218_c0), EC 2.3.1.51
   fa4coa + 1-anteisopentadecanoyl-sn-glycerol 3-phosphate → CoA + H+ + 1,2-dianteisopentadecanoyl-sn-glycerol 3-phosphate  (cytosol)
   Genes: KIHMBJ_05430

146. anteisopentadecanoyl-phosphatidate cytidylyltransferase (rxn10224_c0), EC 2.7.7.41
   CTP + 1,2-dianteisopentadecanoyl-sn-glycerol 3-phosphate → PPi + H+ + CDP-1,2-dianteisopentadecanoylglycerol  (cytosol)
   Genes: KIHMBJ_05875

147. anteisopentadecanoyl-Diacylglycerol kinase (rxn10257_c0), EC 2.7.1.107
   ATP + 1,2-Dianteisopentadecanoyl-sn-glycerol ⇌ ADP + 1,2-dianteisopentadecanoyl-sn-glycerol 3-phosphate  (cytosol)
   Genes: KIHMBJ_09675

148. isopentadecanoyl-Diacylglycerol kinase (rxn10256_c0), EC 2.7.1.107
   ATP + 1,2-Diisopentadecanoyl-sn-glycerol ⇌ ADP + 1,2-diisopentadecanoyl-sn-glycerol 3-phosphate  (cytosol)
   Genes: KIHMBJ_09675

149. isopentadecanoyl-phosphatidate cytidylyltransferase (rxn10223_c0), EC 2.7.7.41
   CTP + 1,2-diisopentadecanoyl-sn-glycerol 3-phosphate → PPi + H+ + CDP-1,2-diisopentadecanoylglycerol  (cytosol)
   Genes: KIHMBJ_05875

150. anteisopentadecanoyl-lipoteichoic acid synthesis (n=24), linked, N-acetylglucosamine substituted (rxn10314_c0), EC 2.7.8.-
   24 UDP-N-acetylglucosamine + Anteisopentadecanoyllipoteichoic acid (n=24), linked, unsubstituted ⇌ 24 UDP + Anteisopentadecanoyllipoteichoic acid (n=24), linked, N-acetyl-D-glucosamine  (cytosol)
   Genes: KIHMBJ_10695 or KIHMBJ_09620

151. 8-methyl-trans-dec-2-enoyl-ACP:NAD+ oxidoreductase (A-specific) (rxn05435_c0), EC 1.3.1.0
   NADH + H+ + 8-methyl-trans-dec-2-enoyl-ACP → NAD + 8-methyl-decanoyl-ACP  (cytosol)
   Genes: KIHMBJ_10390

152. stearoyl-1-acylglycerol-3-phosphate O-acyltransferase (rxn10213_c0), EC 2.3.1.51
   H+ + strcoa + 1-octadecanoyl-sn-glycerol 3-phosphate → CoA + 1,2-dioctadecanoyl-sn-glycerol 3-phosphate  (cytosol)
   Genes: KIHMBJ_05430

153. CDP-diacylglycerol synthetase (n-C18:0) (rxn08311_c0), EC 2.7.7.41
   CTP + 1,2-dioctadecanoyl-sn-glycerol 3-phosphate → PPi + H+ + CDP-1,2-dioctadecanoylglycerol  (cytosol)
   Genes: KIHMBJ_05875

154. diacylglycerol kinase (n-C18:1) (rxn08300_c0), EC 2.7.1.107
   ATP + 1,2-Diacyl-sn-glycerol dioctadec-11-enoyl ⇌ ADP + 1,2-dioctadec-11-enoyl-sn-glycerol 3-phosphate  (cytosol)
   Genes: KIHMBJ_09675

155. CDP-diacylglycerol synthetase (n-C18:1) (rxn08312_c0), EC 2.7.7.41
   CTP + 1,2-dioctadec-11-enoyl-sn-glycerol 3-phosphate → PPi + H+ + CDP-1,2-dioctadec-11-enoylglycerol  (cytosol)
   Genes: KIHMBJ_05875

156. diacylglycerol kinase (n-C16:0) (rxn08297_c0), EC 2.7.1.107
   ATP + 1,2-Diacyl-sn-glycerol dihexadecanoyl → ADP + 1,2-dihexadecanoyl-sn-glycerol 3-phosphate  (cytosol)
   Genes: KIHMBJ_09675

157. 14-methyl-trans-pentadec-2-enoyl-ACP:NAD+ oxidoreductase (A-specific) (rxn05450_c0), EC 1.3.1.0
   NADH + H+ + 14-methyl-trans-pentadec-2-enoyl-ACP → NAD + 14-methyl-pentadecanoyl-ACP  (cytosol)
   Genes: KIHMBJ_10390

158. 4-methyl-3-oxo-pentanoyl-ACP:NADP+ oxidoreductase (rxn05410_c0), EC 1.1.1.0
   NADPH + H+ + 4-methyl-3-oxo-pentanoyl-ACP ⇌ NADP + 4-methyl-3-hydroxy-pentanoyl-ACP  (cytosol)
   Genes: KIHMBJ_01840

159. 13-methyl-trans-tetra-dec-2-enoyl-ACP:NAD+ oxidoreductase (A-specific) (rxn05443_c0), EC 1.3.1.0
   NADH + H+ + 13-methyl-trans-tetra-dec-2-enoyl-ACP → NAD + 13-methyl-tetra-decanoyl-ACP  (cytosol)
   Genes: KIHMBJ_10390

160. 10-methyl-3-oxo-undecanoyl-ACP:NADP+ oxidoreductase (rxn05422_c0), EC 1.1.1.0
   NADPH + H+ + 10-methyl-3-oxo-undecanoyl-ACP ⇌ NADP + 10-methyl-3-hydroxy-undecanoyl-ACP  (cytosol)
   Genes: KIHMBJ_01840

161. 5-methyl-3-oxo-hexanoyl-ACP:NADP+ oxidoreductase (rxn05385_c0), EC 1.1.1.0
   NADPH + H+ + 5-methyl-3-oxo-hexanoyl-ACP ⇌ NADP + 5-methyl-3-hydroxy-hexanoyl-ACP  (cytosol)
   Genes: KIHMBJ_01840

162. 5-methyl-3-hydroxy-hexanoyl-ACP hydro-lyase (rxn05386_c0), EC 4.2.1.0
   5-methyl-3-hydroxy-hexanoyl-ACP ⇌ H2O + 5-methyl-trans-hex-2-enoyl-ACP  (cytosol)
   Genes: KIHMBJ_10400

163. 5-methyl-trans-hex-2-enoyl-ACP:NAD+ oxidoreductase (A-specific) (rxn05439_c0), EC 1.3.1.0
   NADH + H+ + 5-methyl-trans-hex-2-enoyl-ACP → NAD + 5-methyl-hexanoyl-ACP  (cytosol)
   Genes: KIHMBJ_10390

164. 10-methyl-trans-undec-2-enoyl-ACP:NAD+ oxidoreductase (A-specific) (rxn05448_c0), EC 1.3.1.0
   NADH + H+ + 10-methyl-trans-undec-2-enoyl-ACP → NAD + 10-methyl-undecanoyl-ACP  (cytosol)
   Genes: KIHMBJ_10390

165. 6-methyl-trans-hept-2-enoyl-ACP:NAD+ oxidoreductase (A-specific) (rxn05446_c0), EC 1.3.1.0
   NADH + H+ + 6-methyl-trans-hept-2-enoyl-ACP → NAD + 6-methyl-heptanoyl-ACP  (cytosol)
   Genes: KIHMBJ_10390

166. guanylate kinase (GMP:dATP) (rxn09562_c0)
   H+ + dATP + GMP ⇌ GDP + dADP  (cytosol)
   Genes: KIHMBJ_00480

167. 3-hydroxyacyl-[acyl-carrier-protein] dehydratase (n-C12:1) (rxn07976_c0), EC 4.2.1.61
   (R)-3-hydroxy-cis-dodec-5-enoyl-[acyl-carrier protein] ⇌ H2O + trans-3-cis-5-dodecenoyl-[acyl-carrier protein]  (cytosol)
   Genes: KIHMBJ_10400

168. 7-methyl-3-oxo-octanoyl-ACP:NADP+ oxidoreductase (rxn05389_c0), EC 1.1.1.0
   NADPH + H+ + 7-methyl-3-oxo-octanoyl-ACP ⇌ NADP + 7-methyl-3-hydroxy-octanoyl-ACP  (cytosol)
   Genes: KIHMBJ_01840

169. 7-methyl-3-hydroxy-octanoyl-ACP hydro-lyase (rxn05390_c0), EC 4.2.1.0
   7-methyl-3-hydroxy-octanoyl-ACP ⇌ H2O + 7-methyl-trans-oct-2-enoyl-ACP  (cytosol)
   Genes: KIHMBJ_10400

170. 7-methyl-trans-oct-2-enoyl-ACP:NAD+ oxidoreductase (A-specific) (rxn05440_c0), EC 1.3.1.0
   NADH + H+ + 7-methyl-trans-oct-2-enoyl-ACP → NAD + 7-methyl-octanoyl-ACP  (cytosol)
   Genes: KIHMBJ_10390

171. aldehyde dehydrogenase (aminoacetaldehyde, NAD) (rxn05735_c0)
   H2O + NAD + Aminoacetaldehyde → NADH + Glycine + 2 H+  (cytosol)
   Genes: KIHMBJ_02215

172. Acetyl-CoA:maltose O-acetyltransferase (rxn01133_c0), EC 2.3.1.79
   Acetyl-CoA + Maltose → CoA + Acetyl-maltose  (cytosol)
   Genes: KIHMBJ_00055 or KIHMBJ_02090

173. aminopeptidase (rxn12643_c0), EC 3.4.13.18
   H2O + Ala-Leu → L-Alanine + L-Leucine  (cytosol)
   Genes: KIHMBJ_09050 or KIHMBJ_04260

174. UDP-N-acetylmuramoyl-L-alanyl-D-gamma-glutamyl-meso-2,6-diaminopimelate-D-alanine L,D-carboxypeptidase (rxn09359_c0)
   H2O + UDP-N-acetylmuramoyl-L-alanyl-D-gamma-glutamyl-meso-2,6-diaminopimelate-D-alanine ⇌ D-Alanine + UDP-N-acetylmuramoyl-L-alanyl-D-gamma-glutamyl-meso-2-6-diaminopimelate  (cytosol)
   Genes: KIHMBJ_04390

175. myristoyl-lipoteichoic acid synthesis (n=24), linked, glucose substituted (rxn10299_c0), EC 2.4.1.52
   24 UDP-glucose + Myristoyllipoteichoic acid (n=24), linked, unsubstituted ⇌ 24 UDP + Myristoyllipoteichoic acid (n=24), linked, glucose substituted  (cytosol)
   Genes: KIHMBJ_09700

176. FACOAL170(anteiso) (rxn05251_c0), EC 6.2.1.3
   ATP + CoA + fa12 → PPi + AMP + fa12coa  (cytosol)
   Genes: KIHMBJ_02595 or KIHMBJ_03140 or KIHMBJ_05735

177. anteisoheptadecanoyl-1-acylglycerol-3-phosphate O-acyltransferase (rxn10215_c0), EC 2.3.1.51
   fa12coa + 1-anteisoheptadecanoyl-sn-glycerol 3-phosphate → CoA + H+ + 1,2-dianteisoheptadecanoyl-sn-glycerol 3-phosphate  (cytosol)
   Genes: KIHMBJ_05430

178. 14-methyl-3-oxo-pentadecanoyl-ACP:NADP+ oxidoreductase (rxn05430_c0), EC 1.1.1.0
   NADPH + H+ + 14-methyl-3-oxo-pentadecanoyl-ACP ⇌ NADP + 14-methyl-3-hydroxy-pentadecanoyl-ACP  (cytosol)
   Genes: KIHMBJ_01840

179. polyphosphate kinase (rxn09176_c0), EC 2.7.4.1
   ATP + Phosphate ⇌ ADP + PPi  (cytosol)
   Genes: KIHMBJ_03990

180. dTDP-6-deoxy-L-mannose:NADP+ 4-oxidoreductase (rxn03269_c0), EC 1.1.1.133
   NADP + GDP-L-rhamnose ⇌ NADPH + H+ + GDP-4-oxo-L-rhamnose  (cytosol)
   Genes: KIHMBJ_08645 or KIHMBJ_11530

181. 6-methyl-3-oxo-octanoyl-ACP:NADP+ oxidoreductase (rxn05364_c0), EC 1.1.1.0
   NADPH + H+ + 6-methyl-3-oxo-octanoyl-ACP ⇌ NADP + 6-methyl-3-hydroxy-octanoyl-ACP  (cytosol)
   Genes: KIHMBJ_01840

182. aldehyde dehydrogenase (glyoxylate, NAD) (rxn05734_c0)
   H2O + NAD + Glyoxalate ⇌ NADH + 2 H+ + Oxalate  (cytosol)
   Genes: KIHMBJ_02215

183. N-Acetyl-D-glucosamine(anhydrous)N-Acetylmuramyl-tripeptide amidase (rxn08073_c0)
   H2O + N-Acetyl-D-glucosamine(anhydrous)N-Acetylmuramyl-tripeptide ⇌ L-alanine-D-glutamate-meso-2,6-diaminoheptanedioate + N-Acetyl-D-glucosamine(anhydrous)N-Acetylmuramic acid  (cytosol)
   Genes: KIHMBJ_03660

184. anhydrous-N-Acetylmuramyl-tripeptide amidase (rxn08123_c0)
   H2O + 1,6-anhydrous-N-Acetylmuramyl-tripeptide ⇌ L-alanine-D-glutamate-meso-2,6-diaminoheptanedioate + 1,6-anhydrous-N-Acetylmuramate  (cytosol)
   Genes: KIHMBJ_03660

185. anhydrous-N-Acetylmuramyl-tetrapeptide amidase (rxn08124_c0)
   H2O + 1,6-anhydrous-N-Acetylmuramyl-tetrapeptide ⇌ L-alanine-D-glutamate-meso-2,6-diaminoheptanedioate-D-alanine + 1,6-anhydrous-N-Acetylmuramate  (cytosol)
   Genes: KIHMBJ_03660

186. N-Acetyl-D-glucosamine(anhydrous)N-Acetylmuramyl-tetrapeptide amidase (rxn08076_c0)
   H2O + N-Acetyl-D-glucosamine(anhydrous)N-Acetylmuramyl-tetrapeptide ⇌ L-alanine-D-glutamate-meso-2,6-diaminoheptanedioate-D-alanine + N-Acetyl-D-glucosamine(anhydrous)N-Acetylmuramic acid  (cytosol)
   Genes: KIHMBJ_03660

187. 12-methyl-3-oxo-tetra-decanoyl-ACP:NADP+ oxidoreductase (rxn05376_c0), EC 1.1.1.0
   NADPH + H+ + 12-methyl-3-oxo-tetra-decanoyl-ACP ⇌ NADP + 12-methyl-3-hydroxy-tetra-decanoyl-ACP  (cytosol)
   Genes: KIHMBJ_01840

188. isohexadecanoyl-Diacylglycerol kinase (rxn10258_c0), EC 2.7.1.107
   ATP + 1,2-Diisohexadecanoyl-sn-glycerol → ADP + 1,2-diisohexadecanoyl-sn-glycerol 3-phosphate  (cytosol)
   Genes: KIHMBJ_09675

189. Lysophospholipase L2 (2-acylglycerophosphoglycerol, n-C14:1) (rxn08847_c0), EC 3.1.1.5
   H2O + 2-Acyl-sn-glycero-3-phosphoglycerol tetradec-7-enoyl → H+ + Glycerophosphoglycerol + tetradecenoate  (cytosol)
   Genes: KIHMBJ_01860

190. diacylglycerol kinase (n-C18:0) (rxn08299_c0), EC 2.7.1.107
   ATP + 1,2-Diacyl-sn-glycerol dioctadecanoyl → ADP + 1,2-dioctadecanoyl-sn-glycerol 3-phosphate  (cytosol)
   Genes: KIHMBJ_09675

191. 14-methyl-3-oxo-hexa-decanoyl-ACP:NADP+ oxidoreductase (rxn05380_c0), EC 1.1.1.0
   NADPH + H+ + 14-methyl-3-oxo-hexa-decanoyl-ACP ⇌ NADP + 14-methyl-3-hydroxy-hexa-decanoyl-ACP  (cytosol)
   Genes: KIHMBJ_01840

192. 14-methyl-3-hydroxy-hexa-decanoyl-ACP hydro-lyase (rxn05381_c0), EC 4.2.1.0
   14-methyl-3-hydroxy-hexa-decanoyl-ACP ⇌ H2O + 14-methyl-trans-hexa-dec-2-enoyl-ACP  (cytosol)
   Genes: KIHMBJ_10400

193. 14-methyl-trans-hexa-dec-2-enoyl-ACP:NAD+ oxidoreductase (A-specific) (rxn05438_c0), EC 1.3.1.0
   NADH + H+ + 14-methyl-trans-hexa-dec-2-enoyl-ACP → NAD + 14-methyl-hexa-decanoyl-ACP  (cytosol)
   Genes: KIHMBJ_10390

194. Adenosine 3',5'-bisphosphate 3'-phosphohydrolase (rxn00137_c0), EC 3.1.3.7
   H2O + Adenosine 3-5-bisphosphate → Phosphate + AMP  (cytosol)
   Genes: KIHMBJ_10890 or KIHMBJ_09380

195. Poly(glycerol-phosphate) alpha-glucosyltransferase (rxn10193_c0), EC 2.4.1.52
   45 UDP-glucose + Prenol-45n teichoic acid ⇌ 45 UDP + Prenol-45n teichoic acid-glucose substituted  (cytosol)
   Genes: KIHMBJ_09700

196. 1-Deoxy-D-xylulose kinase (rxn08380_c0), EC 2.7.1.-
   ATP + 1-Deoxy-D-xylulose → ADP + H+ + 1-deoxy-D-xylulose5-phosphate  (cytosol)
   Genes: KIHMBJ_05010

197. 11-methyl-3-oxo-dodecanoyl-ACP:NADP+ oxidoreductase (rxn05397_c0), EC 1.1.1.0
   NADPH + H+ + 11-methyl-3-oxo-dodecanoyl-ACP ⇌ NADP + 11-methyl-3-hydroxy-dodecanoyl-ACP  (cytosol)
   Genes: KIHMBJ_01840

198. 11-methyl-3-hydroxy-dodecanoyl-ACP hydro-lyase (rxn05398_c0), EC 4.2.1.0
   11-methyl-3-hydroxy-dodecanoyl-ACP ⇌ H2O + 11-methyl-trans-dodec-2-enoyl-ACP  (cytosol)
   Genes: KIHMBJ_10400

199. 11-methyl-trans-dodec-2-enoyl-ACP:NAD+ oxidoreductase (A-specific) (rxn05442_c0), EC 1.3.1.0
   NADH + H+ + 11-methyl-trans-dodec-2-enoyl-ACP → NAD + 11-methyl-dodecanoyl-ACP  (cytosol)
   Genes: KIHMBJ_10390

200. 15-methyl-3-oxo-hexa-decanoyl-ACP:NADP+ oxidoreductase (rxn05405_c0), EC 1.1.1.0
   NADPH + H+ + 15-methyl-3-oxo-hexa-decanoyl-ACP ⇌ NADP + 15-methyl-3-hydroxy-hexa-decanoyl-ACP  (cytosol)
   Genes: KIHMBJ_01840

201. 15-methyl-3-hydroxy-hexa-decanoyl-ACP hydro-lyase (rxn05406_c0), EC 4.2.1.0
   15-methyl-3-hydroxy-hexa-decanoyl-ACP ⇌ H2O + 15-methyl-trans-hexa-dec-2-enoyl-ACP  (cytosol)
   Genes: KIHMBJ_10400

202. 15-methyl-trans-hexa-dec-2-enoyl-ACP:NAD+ oxidoreductase (A-specific) (rxn05444_c0), EC 1.3.1.0
   NADH + H+ + 15-methyl-trans-hexa-dec-2-enoyl-ACP → NAD + 15-methyl-hexa-decanoyl-ACP  (cytosol)
   Genes: KIHMBJ_10390

203. 1-octadec-7-enoyl-sn-glycerol 3-phosphate O-acyltransferase (n-C18:1) (rxn08089_c0), EC 2.3.1.51
   H+ + Octadecenoyl-ACP + 1-octadec-11-enoyl-sn-glycerol 3-phosphate → ACP + 1,2-dioctadec-11-enoyl-sn-glycerol 3-phosphate  (cytosol)
   Genes: KIHMBJ_05430

204. isoheptadecanoyl-Diacylglycerol kinase (rxn10253_c0), EC 2.7.1.107
   ATP + 1,2-Diisoheptadecanoyl-sn-glycerol ⇌ ADP + 1,2-diisoheptadecanoyl-sn-glycerol 3-phosphate  (cytosol)
   Genes: KIHMBJ_09675

205. isoheptadecanoyl-phosphatidate cytidylyltransferase (rxn10220_c0), EC 2.7.7.41
   CTP + 1,2-diisoheptadecanoyl-sn-glycerol 3-phosphate → PPi + H+ + CDP-1,2-diisoheptadecanoylglycerol  (cytosol)
   Genes: KIHMBJ_05875

206. 3-hydroxyacyl-[acyl-carrier-protein] dehydratase (n-C18:0) (rxn07979_c0), EC 4.2.1.61
   R-3-Hydroxyoctadecanoyl-acyl-carrierprotein- ⇌ H2O + trans-octadec-2-enoyl-[acyl-carrier protein]  (cytosol)
   Genes: KIHMBJ_10400

207. enoyl-[acyl-carrier-protein] reductase (NADH) (n-C18:0) (rxn08396_c0), EC 1.3.1.9
   NADH + H+ + trans-octadec-2-enoyl-[acyl-carrier protein] ⇌ NAD + Octadecanoyl-ACP  (cytosol)
   Genes: KIHMBJ_10390

208. 1-octadecanoyl-sn-glycerol 3-phosphate O-acyltransferase (n-C18:0) (rxn08088_c0), EC 2.3.1.51
   2 H+ + Octadecanoyl-ACP + 1-octadecanoyl-sn-glycerol 3-phosphate → ACP + 1,2-dioctadecanoyl-sn-glycerol 3-phosphate  (cytosol)
   Genes: KIHMBJ_05430

209. 2-Acetolactate methylmutase (rxn02187_c0), EC 5.4.99.3
   ALCTT ⇌ 2-Oxo-3-hydroxyisovalerate  (cytosol)
   Genes: KIHMBJ_04890

210. 3-Oxooctodecanoyl-ACP:malonyl-[acyl-carrier-protein] C-acyltransferase (decarboxylating) (rxn05460_c0), EC 2.3.1.0
   hexadecanoyl-acp + Malonyl-acyl-carrierprotein- → CO2 + ACP + 3-Oxooctodecanoyl-ACP  (cytosol)
   Genes: KIHMBJ_07970

211. 3-Hydroxyoctodecanoyl-ACP:NADP+ oxidoreductase (rxn05461_c0), EC 1.1.1.0
   NADPH + H+ + 3-Oxooctodecanoyl-ACP ⇌ NADP + 3-Hydroxyoctodecanoyl-ACP  (cytosol)
   Genes: KIHMBJ_01840 or KIHMBJ_01840

212. trans-Octodec-2-enoyl-ACP hydro-lyase (rxn05462_c0), EC 4.2.1.0
   3-Hydroxyoctodecanoyl-ACP ⇌ H2O + trans-Octodec-2-enoyl-ACP  (cytosol)
   Genes: KIHMBJ_10400

213. trans-Octodec-2-enoyl-ACP:NAD+ oxidoreductase (A-specific) (rxn05464_c0), EC 1.3.1.0
   NADH + H+ + trans-Octodec-2-enoyl-ACP → NAD + Octodecanoyl-ACP  (cytosol)
   Genes: KIHMBJ_10390

214. isopentadecanoyl-lipoteichoic acid synthesis (n=24), linked, N-acetylglucosamine substituted (rxn10313_c0), EC 2.7.8.-
   24 UDP-N-acetylglucosamine + Isopentadecanoyllipoteichoic acid (n=24), linked, unsubstituted ⇌ 24 UDP + Isopentadecanoyllipoteichoic acid (n=24), linked, N-acetyl-D-glucosamine  (cytosol)
   Genes: KIHMBJ_10695 or KIHMBJ_09620

215. 9-methyl-3-oxo-decanoyl-ACP:NADP+ oxidoreductase (rxn05393_c0), EC 1.1.1.0
   NADPH + H+ + 9-methyl-3-oxo-decanoyl-ACP ⇌ NADP + 9-methyl-3-hydroxy-decanoyl-ACP  (cytosol)
   Genes: KIHMBJ_01840

216. DNA synthesis (rxn05294_c0)
   0.516638 dATP + 0.516638 dCTP + 0.516638 dGTP + 0.516638 TTP → DNA + 2.06655 PPi  (cytosol)
   Genes: KIHMBJ_06550 and KIHMBJ_01300 and KIHMBJ_08160 and KIHMBJ_07650 and KIHMBJ_00340 and (KIHMBJ_06550 or KIHMBJ_08770) and (KIHMBJ_03610 or KIHMBJ_06595) and KIHMBJ_11125 and KIHMBJ_05590 and KIHMBJ_11060 and KIHMBJ_11815 and KIHMBJ_07335 and KIHMBJ_00005

217. Lysophospholipase L2 (2-acylglycerophosphoethanolamine, n-C14:1) (rxn08840_c0), EC 3.1.1.5
   H2O + 2-Acyl-sn-glycero-3-phosphoethanolamine tetradec-7-enoyl → H+ + Glycerophosphoethanolamine + tetradecenoate  (cytosol)
   Genes: KIHMBJ_01860

218. FACOAL140(ISO) (rxn05247_c0), EC 6.2.1.3
   ATP + CoA + fa1 → PPi + AMP + fa1coa  (cytosol)
   Genes: KIHMBJ_02595 or KIHMBJ_03140 or KIHMBJ_05735

219. isotetradecanoyl-1-acylglycerol-3-phosphate O-acyltransferase (rxn10216_c0), EC 2.3.1.51
   fa1coa + 1-isotetradecanoyl-sn-glycerol 3-phosphate → CoA + H+ + 1,2-diisotetradecanoyl-sn-glycerol 3-phosphate  (cytosol)
   Genes: KIHMBJ_05430

220. isotetradecanoyl-phosphatidate cytidylyltransferase (rxn10222_c0), EC 2.7.7.41
   CTP + 1,2-diisotetradecanoyl-sn-glycerol 3-phosphate → PPi + H+ + CDP-1,2-diisotetradecanoylglycerol  (cytosol)
   Genes: KIHMBJ_05875

221. isotetradecanoyl-Diacylglycerol kinase (rxn10255_c0), EC 2.7.1.107
   ATP + 1,2-Diisotetradecanoyl-sn-glycerol ⇌ ADP + 1,2-diisotetradecanoyl-sn-glycerol 3-phosphate  (cytosol)
   Genes: KIHMBJ_09675

222. isotetradecanoyl-lipoteichoic acid synthesis (n=24), linked, glucose substituted (rxn10303_c0), EC 2.4.1.52
   24 UDP-glucose + Isotetradecanoyllipoteichoic acid (n=24), linked, unsubstituted ⇌ 24 UDP + Isotetradecanoyllipoteichoic acid (n=24), linked, glucose substituted  (cytosol)
   Genes: KIHMBJ_09700

223. 9-methyl-trans-dec-2-enoyl-ACP:NAD+ oxidoreductase (A-specific) (rxn05441_c0), EC 1.3.1.0
   NADH + H+ + 9-methyl-trans-dec-2-enoyl-ACP → NAD + 9-methyl-decanoyl-ACP  (cytosol)
   Genes: KIHMBJ_10390

224. 4-methyl-trans-pent-2-enoyl-ACP:NAD+ oxidoreductase (A-specific) (rxn05445_c0), EC 1.3.1.0
   NADH + H+ + 4-methyl-trans-pent-2-enoyl-ACP → NAD + 4-methyl-pentanoyl-ACP  (cytosol)
   Genes: KIHMBJ_10390

225. 12-methyl-trans-tridec-2-enoyl-ACP:NAD+ oxidoreductase (A-specific) (rxn05449_c0), EC 1.3.1.0
   NADH + H+ + 12-methyl-trans-tridec-2-enoyl-ACP → NAD + 12-methyl-tridecanoyl-ACP  (cytosol)
   Genes: KIHMBJ_10390

226. Glycerone phosphate phosphohydrolase (alkaline optimum) (rxn00743_c0), EC 3.1.3.1, 3.1.3.2
   H2O + Glycerone-phosphate → Phosphate + Glycerone  (cytosol)
   Genes: KIHMBJ_02835 or KIHMBJ_03800 or KIHMBJ_06910

227. FACOAL170(ISO) (rxn05252_c0), EC 6.2.1.3
   ATP + CoA + fa11 → PPi + AMP + fa11coa  (cytosol)
   Genes: KIHMBJ_02595 or KIHMBJ_03140 or KIHMBJ_05735

228. isoheptadecanoyl-1-acylglycerol-3-phosphate O-acyltransferase (rxn10214_c0), EC 2.3.1.51
   fa11coa + 1-isoheptadecanoyl-sn-glycerol 3-phosphate → CoA + H+ + 1,2-diisoheptadecanoyl-sn-glycerol 3-phosphate  (cytosol)
   Genes: KIHMBJ_05430

229. Lysophospholipase L1 (2-acylglycerophosphoethanolamine, n-C18:0) (periplasm) (rxn08808_c0), EC 3.1.1.5
   H2O + H+ + L-2-Lysophosphatidylethanolamine → Glycerophosphoethanolamine + ocdca  (cytosol)
   Genes: KIHMBJ_01860

230. isohexadecanoyl-lipoteichoic acid synthesis (n=24), linked, glucose substituted (rxn10306_c0), EC 2.4.1.52
   24 UDP-glucose + Isohexadecanoyllipoteichoic acid (n=24), linked, unsubstituted ⇌ 24 UDP + Isohexadecanoyllipoteichoic acid (n=24), linked, glucose substituted  (cytosol)
   Genes: KIHMBJ_09700

231. stearoyl-lipoteichoic acid synthesis (n=24), linked, N-acetylglucosamine substituted (rxn10309_c0), EC 2.7.8.-
   24 UDP-N-acetylglucosamine + Stearoyllipoteichoic acid (n=24), linked, unsubstituted ⇌ 24 UDP + Stearoyllipoteichoic acid (n=24), linked, N-acetyl-D-glucosamine  (cytosol)
   Genes: KIHMBJ_10695 or KIHMBJ_09620

232. FACOAL150(ISO) (rxn05249_c0), EC 6.2.1.3
   ATP + CoA + fa3 → PPi + AMP + fa3coa  (cytosol)
   Genes: KIHMBJ_02595 or KIHMBJ_03140 or KIHMBJ_05735

233. isopentadecanoyl-1-acylglycerol-3-phosphate O-acyltransferase (rxn10217_c0), EC 2.3.1.51
   fa3coa + 1-isopentadecanoyl-sn-glycerol 3-phosphate → CoA + H+ + 1,2-diisopentadecanoyl-sn-glycerol 3-phosphate  (cytosol)
   Genes: KIHMBJ_05430

234. Dihydrolipoamide:NAD+ oxidoreductase (rxn01241_c0), EC 1.8.1.4
   NAD + Dihydrolipoamide ⇌ NADH + H+ + Lipoamide  (cytosol)
   Genes: KIHMBJ_05075 or KIHMBJ_09950

235. isohexadecanoyl-lipoteichoic acid synthesis (n=24), linked, N-acetylglucosamine substituted (rxn10315_c0), EC 2.7.8.-
   24 UDP-N-acetylglucosamine + Isohexadecanoyllipoteichoic acid (n=24), linked, unsubstituted ⇌ 24 UDP + Isohexadecanoyllipoteichoic acid (n=24), linked, N-acetyl-D-glucosamine  (cytosol)
   Genes: KIHMBJ_10695 or KIHMBJ_09620

236. Lysophospholipase L2 (2-acylglycerophosphotidate, n-C14:1) (rxn08819_c0), EC 3.1.1.5
   H2O + 2-tetradec-7-enoyl-sn-glycerol 3-phosphate → 2 H+ + Glycerol-3-phosphate + tetradecenoate  (cytosol)
   Genes: KIHMBJ_01860

237. 3-(indol-3-yl)pyruvate:ferredoxin oxidoreductase (decarboxylating,CoA-indole-acetylating) (rxn07193_c0), EC 1.2.7.8
   CoA + Indolepyruvate + Oxidizedferredoxin ⇌ CO2 + S-2-(Indol-3-yl)acetyl-CoA + Reducedferredoxin  (cytosol)
   Genes: KIHMBJ_03570 and KIHMBJ_03565

238. diacylglycerol kinase (n-C12:0) (rxn08294_c0), EC 2.7.1.107
   ATP + 1,2-Diacyl-sn-glycerol didodecanoyl → ADP + 1,2-didodecanoyl-sn-glycerol 3-phosphate  (cytosol)
   Genes: KIHMBJ_09675

239. 6-methyl-3-oxo-heptanoyl-ACP:NADP+ oxidoreductase (rxn05414_c0), EC 1.1.1.0
   NADPH + H+ + 6-methyl-3-oxo-heptanoyl-ACP ⇌ NADP + 6-methyl-3-hydroxy-heptanoyl-ACP  (cytosol)
   Genes: KIHMBJ_01840

240. 8-methyl-trans-non-2-enoyl-ACP:NAD+ oxidoreductase (A-specific) (rxn05447_c0), EC 1.3.1.0
   NADH + H+ + 8-methyl-trans-non-2-enoyl-ACP → NAD + 8-methyl-nonanoyl-ACP  (cytosol)
   Genes: KIHMBJ_10390

241. mRNA synthesis (rxn05295_c0)
   0.400316 CTP + 0.645033 GTP + 0.432248 UTP + 0.524271 ATP → mRNA + 2.00187 PPi  (cytosol)
   Genes: KIHMBJ_03125 and KIHMBJ_07975 and KIHMBJ_06670 and KIHMBJ_09080 and (KIHMBJ_06760 or KIHMBJ_06765) and KIHMBJ_10420 and KIHMBJ_06245

242. 3-hydroxyacyl-[acyl-carrier-protein] dehydratase (n-C14:1) (rxn07977_c0), EC 4.2.1.61
   (R)-3-hydroxy-cis-myristol-7-eoyl-[acyl-carrier protein] ⇌ H2O + trans-3-cis-7-myristoleoyl-[acyl-carrier protein]  (cytosol)
   Genes: KIHMBJ_10400

243. 8-methyl-3-oxo-decanoyl-ACP:NADP+ oxidoreductase (rxn05368_c0), EC 1.1.1.0
   NADPH + H+ + 8-methyl-3-oxo-decanoyl-ACP ⇌ NADP + 8-methyl-3-hydroxy-decanoyl-ACP  (cytosol)
   Genes: KIHMBJ_01840

244. Acetamide amidohydrolase (rxn00231_c0), EC 3.5.1.4
   H2O + Acetamide → NH3 + Acetate  (cytosol)
   Genes: KIHMBJ_03575

245. 4-methyl-3-oxo-hexanoyl-ACP:NADP+ oxidoreductase (rxn05360_c0), EC 1.1.1.0
   NADPH + H+ + 4-methyl-3-oxo-hexanoyl-ACP ⇌ NADP + 4-methyl-3-hydroxy-hexanoyl-ACP  (cytosol)
   Genes: KIHMBJ_01840

246. 4-methyl-3-hydroxy-hexanoyl-ACP hydro-lyase (rxn05361_c0), EC 4.2.1.0
   4-methyl-3-hydroxy-hexanoyl-ACP ⇌ H2O + 4-methyl-trans-hex-2-enoyl-ACP  (cytosol)
   Genes: KIHMBJ_10400

247. 4-methyl-trans-hex-2-enoyl-ACP:NAD+ oxidoreductase (A-specific) (rxn05433_c0), EC 1.3.1.0
   NADH + H+ + 4-methyl-trans-hex-2-enoyl-ACP → NAD + 4-methyl-hexanoyl-ACP  (cytosol)
   Genes: KIHMBJ_10390

248. hydrogen peroxide reductase (thioredoxin) (rxn09296_c0), EC 1.11.1.-
   H2O2 + trdrd → 2 H2O + trdox  (cytosol)
   Genes: KIHMBJ_00355

249. stearoyl-lipoteichoic acid synthesis (n=24), linked, glucose substituted (rxn10300_c0), EC 2.4.1.52
   24 UDP-glucose + Stearoyllipoteichoic acid (n=24), linked, unsubstituted ⇌ 24 UDP + Stearoyllipoteichoic acid (n=24), linked, glucose substituted  (cytosol)
   Genes: KIHMBJ_09700

250. myristoyl-lipoteichoic acid synthesis (n=24), linked, N-acetylglucosamine substituted (rxn10308_c0), EC 2.7.8.-
   24 UDP-N-acetylglucosamine + Myristoyllipoteichoic acid (n=24), linked, unsubstituted ⇌ 24 UDP + Myristoyllipoteichoic acid (n=24), linked, N-acetyl-D-glucosamine  (cytosol)
   Genes: KIHMBJ_10695 or KIHMBJ_09620

251. protein-dithiol:NADP+ oxidoreductase (rxn06526_c0), EC 1.8.1.8
   NADP + Protein dithiol ⇌ NADPH + H+ + Protein disulfide  (cytosol)
   Genes: KIHMBJ_05185

252. 4-amino-2-methyl-5-phosphomethylpyrimidine synthetase (rxn08131_c0)
   H2O + NAD + AIR ⇌ NADH + 2 Formate + 4 H+ + 4-Amino-5-phosphomethyl-2-methylpyrimidine  (cytosol)
   Genes: KIHMBJ_07695

253. 10-methyl-3-oxo-dodecanoyl-ACP:NADP+ oxidoreductase (rxn05372_c0), EC 1.1.1.0
   NADPH + H+ + 10-methyl-3-oxo-dodecanoyl-ACP ⇌ NADP + 10-methyl-3-hydroxy-dodecanoyl-ACP  (cytosol)
   Genes: KIHMBJ_01840

254. 10-methyl-3-hydroxy-dodecanoyl-ACP hydro-lyase (rxn05373_c0), EC 4.2.1.0
   10-methyl-3-hydroxy-dodecanoyl-ACP ⇌ H2O + 10-methyl-trans-dodec-2-enoyl-ACP  (cytosol)
   Genes: KIHMBJ_10400

255. 10-methyl-trans-dodec-2-enoyl-ACP:NAD+ oxidoreductase (A-specific) (rxn05436_c0), EC 1.3.1.0
   NADH + H+ + 10-methyl-trans-dodec-2-enoyl-ACP → NAD + 10-methyl-dodecanoyl-ACP  (cytosol)
   Genes: KIHMBJ_10390

256. 12-methyl-3-oxo-tridecanoyl-ACP:NADP+ oxidoreductase (rxn05426_c0), EC 1.1.1.0
   NADPH + H+ + 12-methyl-3-oxo-tridecanoyl-ACP ⇌ NADP + 12-methyl-3-hydroxy-tridecanoyl-ACP  (cytosol)
   Genes: KIHMBJ_01840

257. isotetradecanoyl-lipoteichoic acid synthesis (n=24), linked, N-acetylglucosamine substituted (rxn10312_c0), EC 2.7.8.-
   24 UDP-N-acetylglucosamine + Isotetradecanoyllipoteichoic acid (n=24), linked, unsubstituted ⇌ 24 UDP + Isotetradecanoyllipoteichoic acid (n=24), linked, N-acetyl-D-glucosamine  (cytosol)
   Genes: KIHMBJ_10695 or KIHMBJ_09620

258. polyphosphate kinase (rxn00104_c0), EC 2.7.4.1
   ATP + PPi + H+ ⇌ ADP + Triphosphate  (cytosol)
   Genes: KIHMBJ_03990

259. adenylate kinase (Inorganic triphosphate) (rxn10052_c0)
   AMP + Triphosphate ⇌ ADP + PPi  (cytosol)
   Genes: KIHMBJ_10705

260. [c0] (rxn42230_c0), EC 2.5.1.17
   2 ATP + Reduced-Flavoproteins + 2 Cbi(II) ⇌ 3 H+ + 2 Triphosphate + 2 Adenosyl cobinamide + Oxidized-Flavoproteins  (cytosol)
   Genes: KIHMBJ_08580 or KIHMBJ_02645

261. Nucleoside triphosphate pyrophosphorylase (dttp) (rxn09014_c0), EC 3.6.1.-
   H2O + TTP → PPi + 2 H+ + dTMP  (cytosol)
   Genes: KIHMBJ_01010

262. Ferrocytochrome-c:hydrogen-peroxide oxidoreductase (rxn00014_c0), EC 1.11.1.5
   H2O2 + 2 H+ + 2 Cytochrome c2+ ⇌ 2 H2O + 2 Cytochrome c3+  (cytosol)
   Genes: KIHMBJ_07375

263. diacylglycerol kinase (n-C14:0) (rxn08295_c0), EC 2.7.1.107
   ATP + 1,2-Diacyl-sn-glycerol ditetradecanoyl → ADP + 1,2-ditetradecanoyl-sn-glycerol 3-phosphate  (cytosol)
   Genes: KIHMBJ_09675

264. 4-(phosphonooxy)threonine:NAD oxidoreductase (rxn11663_c0), EC 1.1.1.262
   NAD + 4-(Phosphonooxy)-threonine → NADH + CO2 + 3-Amino-2-oxopropyl phosphate  (cytosol)
   Genes: KIHMBJ_10625

265. diacylglycerol kinase (n-C16:1) (rxn08298_c0), EC 2.7.1.107
   ATP + 1,2-Diacyl-sn-glycerol dihexadec-9-enoyl → ADP + 1,2-dihexadec-9-enoyl-sn-glycerol 3-phosphate  (cytosol)
   Genes: KIHMBJ_09675

266. trans,trans,cis-geranylgeranyl-diphosphate:isopentenyl-diphosphategeranylgeranylcistransferase (rxn14061_c0), EC 2.5.1.-, 2.5.1.31
   Isopentenyldiphosphate + trans,trans,cis-Geranylgeranyl diphosphate → PPi + H+ + ditrans,dicis-Pentaprenyl diphosphate  (cytosol)
   Genes: KIHMBJ_03110

267. ditrans,dicis-pentaprenyl-diphosphate:isopentenyl-diphosphatepentaprenylcistransferase (rxn14333_c0), EC 2.5.1.-, 2.5.1.31
   Isopentenyldiphosphate + ditrans,dicis-Pentaprenyl diphosphate → PPi + H+ + ditrans,tricis-Hexaprenyl diphosphate  (cytosol)
   Genes: KIHMBJ_03110

268. ditrans,tricis-hexaprenyl-diphosphate:isopentenyl-diphosphatehexaprenylcistransferase (rxn14334_c0), EC 2.5.1.-, 2.5.1.31
   Isopentenyldiphosphate + ditrans,tricis-Hexaprenyl diphosphate → PPi + H+ + ditrans,tetracis-Heptaprenyl diphosphate  (cytosol)
   Genes: KIHMBJ_03110

269. ditrans,tetracis-heptaprenyl-diphosphate:isopentenyl-diphosphateheptaprenylcistransferase (rxn14040_c0), EC 2.5.1.-, 2.5.1.31
   Isopentenyldiphosphate + ditrans,tetracis-Heptaprenyl diphosphate → PPi + H+ + ditrans,pentacis-Octaprenyl diphosphate  (cytosol)
   Genes: KIHMBJ_03110

270. ditrans,pentacis-octaprenyl-diphosphate:isopentenyl-diphosphateoctaprenylcistransferase (rxn14011_c0), EC 2.5.1.-, 2.5.1.31
   Isopentenyldiphosphate + ditrans,pentacis-Octaprenyl diphosphate → PPi + H+ + ditrans,hexacis-Nonaprenyl diphosphate  (cytosol)
   Genes: KIHMBJ_03110

271. ditrans,hexacis-nonaprenyl-diphosphate:isopentenyl-diphosphatenonaprenylcistransferase (rxn13957_c0), EC 2.5.1.-, 2.5.1.31
   Isopentenyldiphosphate + ditrans,hexacis-Nonaprenyl diphosphate → PPi + H+ + all trans Decaprenyl diphosphate  (cytosol)
   Genes: KIHMBJ_03110

272. di-trans,poly-cis-decaprenyl-diphosphate:isopentenyl-diphosphate undecaprenylcistransferase (rxn05030_c0), EC 2.5.1.-, 2.5.1.31
   Isopentenyldiphosphate + all trans Decaprenyl diphosphate → PPi + H+ + Bactoprenyl diphosphate  (cytosol)
   Genes: KIHMBJ_03110

273. rxn04132 (rxn04132_c0)
   H2O + 5-Hydroxyisourate → CO2 + H+ + (R)-Allantoin  (cytosol)

274. ATP aminohydrolase (rxn00064_c0), EC 3.5.4.18
   H2O + ATP + H+ → NH3 + ITP  (cytosol)

275. rxn04133 (rxn04133_c0)
   H2O + 5-Hydroxyisourate → CO2 + H+ + Allantoin  (cytosol)

276. RXN-13329 (rxn23589_c0)
   NH3 + Glyoxalate → H2O + Iminoglycine  (cytosol)

277. enterobactin Fe(III) binding (spontaneous) (rxn08502_e0)
   Enterobactin + fe3 ⇌ Fe-enterochlin  (extracellular)

278. 2C-methyl-D-erythritol 2,4 cyclodiphosphate dehydratase (rxn05293_c0)
   NADH + H+ + 2-C-methyl-D-erythritol2-4-cyclodiphosphate → H2O + NAD + 1-Hydroxy-2-methyl-2-butenyl 4-diphosphate  (cytosol)

279. sulfoethylcysteine synthase (rxn10598_c0)
   NADH + H+ + 2-(sulfomethyl)thiazolidine-4-carboxylic acid → NAD + sulfoethylcysteine  (cytosol)

280. (1R,2S)-1-hydroxybutane-1,2,4-tricarboxylate:NAD+ oxidoreductase (decarboxylating) (rxn03324_c0), EC 1.1.1.155, 1.1.1.87
   Homoisocitrate + NAD → Oxaloglutarate + NADH + H+  (cytosol)

281. (1R,2S)-1-hydroxybutane-1,2,4-tricarboxylate:NAD+ oxidoreductase (decarboxylating) (rxn01420_c0), EC 1.1.1.87
   H+ + Oxaloglutarate → CO2 + 2-Oxoadipate  (cytosol)

282. 7,8-didemethyl-8-hydroxy-5-deazariboflavin synthetase (rxn10499_c0)
   H2O + 2 NADP + p-hydroxyphenylpyruvate + 4--1-D-Ribitylamino-5-aminouracil → 7,8-didemethyl-8-hydroxy-5-deazariboflavin + 2 NADPH + NH3 + 2 H+ + Oxalate  (cytosol)

283. threo-iso(homo)3citrate dehydrogenase (rxn10611_c0)
   NAD + (-)threo-iso(homo)3citrate → 2-oxooctanedioic acid + NADH + CO2  (cytosol)

284. alpha-ketosubmerate decarboxylase (rxn10437_c0)
   H+ + 2-oxooctanedioic acid → CO2 + 7-oxoheptanoic acid  (cytosol)

285. phosphoribosylaminoimidazole carboxylase (ATP-dependent) (rxn10053_c0)
   H2O + ATP + CO2 + AIR → ADP + Phosphate + 2 H+ + 5'-Phosphoribosyl-4-carboxy-5-aminoimidazole  (cytosol)

286. diphosphate:D-fructose-6-phosphate 1-phosphotransferase (rxn00551_c0), EC 2.7.1.90
   Phosphate + H+ + D-fructose-1,6-bisphosphate → PPi + D-fructose-6-phosphate  (cytosol)

287. 2-phospho-L-lactate synthase (rxn10420_c0)
   GTP + L-Lactate → GDP + H+ + 2-phospho-L-lactate  (cytosol)

288. LPPG synthetase (rxn10567_c0)
   2-phospho-L-lactate + GTP → lactyl-(2)-diphospho-(5')-guanosine + PPi  (cytosol)

289. threo-iso(homo)2citrate dehydrogenase (rxn10610_c0)
   NAD + (-)threo-iso(homo)2citrate → NADH + CO2 + 2-oxoheptanedioic acid  (cytosol)

290. alpha-ketopimelate:CoA ligase (rxn10435_c0)
   2-oxoheptanedioic acid + H2O + Acetyl-CoA → (R)-(homo)3citrate + CoA + H+  (cytosol)

291. biotin-carboxyl-carrier-protein:carbon-dioxide ligase (ADP-forming) (rxn06672_c0), EC 6.3.4.14
   ATP + H2CO3 + Holo-[carboxylase] → ADP + Phosphate + H+ + Carboxybiotin-carboxyl-carrier protein  (cytosol)
   Genes: KIHMBJ_11590 and KIHMBJ_11595

292. Acetyl-CoA:carbon-dioxide ligase (ADP-forming) (rxn06673_c0), EC 6.4.1.2
   Acetyl-CoA + Carboxybiotin-carboxyl-carrier protein → Malonyl-CoA + Holo-[carboxylase]  (cytosol)
   Genes: (KIHMBJ_02815 or KIHMBJ_11600) and (KIHMBJ_02815 or KIHMBJ_11600)

293. NADH dehydrogenase (menaquinone-8 & 0 protons) (rxn08971_c0), EC 1.6.5.3
   NADH + H+ + Menaquinone 8 → NAD + Menaquinol 8  (cytosol)
   Genes: KIHMBJ_01810 or KIHMBJ_03450

294. fumarate reductase (rxn08527_c0), EC 1.3.99.1
   Fumarate + Menaquinol 8 ⇌ Succinate + Menaquinone 8  (cytosol)
   Genes: KIHMBJ_06625 and KIHMBJ_06620

295. fumarate reductase (rxn08528_c0), EC 1.3.99.1
   Fumarate + 2-Demethylmenaquinol 8 ⇌ Succinate + 2-Demethylmenaquinone 8  (cytosol)
   Genes: KIHMBJ_06625 and KIHMBJ_06620

296. quinone reductase (rxn08976_c0), EC 1.6.5.2, 1.6.5.3
   NADH + H+ + 2-Demethylmenaquinone 8 → NAD + 2-Demethylmenaquinol 8  (cytosol)
   Genes: KIHMBJ_01810 or KIHMBJ_03450

297. dihydroorotic acid (menaquinone-8) (rxn08336_c0), EC 1.3.3.1
   S-Dihydroorotate + Menaquinone 8 → Orotate + Menaquinol 8  (cytosol)
   Genes: KIHMBJ_00350 or KIHMBJ_11000